Reactions with no subsystem in Gardnerella vaginalis
Subsystem of 2702.499 (emmamglass/bacterialvaginosis_interactions), a genome-scale metabolic model of Gardnerella vaginalis. It holds 86 reactions and 39 genes.
Identifiers like aft:BBF96_05200 are KEGG genes, often of other species, which seem to stand in for this genome's matching genes.

1. N-Acetylmuramoyl-Ala amidohydrolase (rxn02875_c), EC 3.5.1.28
   N-Acetylmuramoyl-Ala + H2O <-> N-Acetyl-D-muramoate + L-Alanine  (cytosol)
   Genes: aft:BBF96_05200 or aur:HMPREF9243_1865 or cth:Cthe_0605 or lpar:FAM21731_01288

2. Protein biosynthesis (protein_rxn)
   0.5 L-Asparagine + 0.05 L-Histidine + 0.5 L-Lysine + 0.05 L-Tryptophan + 0.5 L-Alanine + 0.25 L-Arginine + 0.5 L-Aspartate + 0.05 L-Cysteine + 0.25 L-Glutamine + 0.5 L-Glutamate + 0.5 Glycine + 0.5 L-Isoleucine + 0.5 L-Leucine + 0.25 L-Methionine + 0.5 L-Phenylalanine + 0.25 L-Proline + 0.5 L-Serine + 0.5 L-Threonine + 0.25 L-Tyrosine + 0.5 L-Valine + H2O + 20 ATP -> Protein biosynthesis + 20 ADP + 20 Phosphate  (cytosol)

3. Biomass Reaction (biomass_GmPos)
   0.4 Protein biosynthesis + 0.15 RNA transcription + 0.05 DNA replication + 0.05 Lipid + 0.2 Cell Wall polymer + 0.2 Cofactor Pool + 20 H2O + 20 ATP -> Biomass + 20 ADP + 20 Phosphate  (cytosol)

4. aminopeptidase (ala-his) (rxn30239_c)
   L-ala-L-his + H2O <-> L-Alanine + L-Histidine  (cytosol)

5. aminopeptidase (ala-gln) (rxn30241_c)
   L-ala-L-gln + H2O <-> L-Alanine + L-Glutamine  (cytosol)

6. aminopeptidase (met-ala) (rxn30247_c)
   L-met-L-ala + H2O <-> L-Alanine + L-Methionine  (cytosol)

7. aminopeptidase (ala-leu) (rxn30240_c)
   L-ala-L-leu + H2O <-> L-Alanine + L-Leucine  (cytosol)

8. para-aminobenzoate synthetase component II (rxn11258_c)
   L-Glutamine + Chorismate -> ABEE + Pyruvate + L-Glutamate + H+  (cytosol)

9. (S)-2-Acetolactate pyruvate-lyase (carboxylating) (rxn34626_c), EC 2.2.1.6
   2-Hydroxyethyl-ThPP + Pyruvate <-> (2S)-2-hydroxy-2-methyl-3-oxobutanoate + TPP  (cytosol)
   Genes: gvh:HMPREF9231_0674

10. (S)-2-Aceto-2-hydroxybutanoate pyruvate-lyase (carboxylating) (rxn31792_c), EC 2.2.1.6
   2-Oxobutyrate + 2-Hydroxyethyl-ThPP <-> 2-Aceto-2-hydroxybutanoate + TPP  (cytosol)
   Genes: gvh:HMPREF9231_0674

11. 2-Acetolactate pyruvate-lyase (carboxylating) (rxn33391_c), EC 2.2.1.6
   Pyruvate + 2-Hydroxyethyl-ThPP <-> TPP + ALCTT  (cytosol)
   Genes: gvh:HMPREF9231_0674

12. Pyruvate Oxidase (2) (rxn10878_c)
   H2O + 1.5 O2 + Phosphate + Pyruvate + H+ <-> CO2 + 2 H2O2 + Acetylphosphate  (cytosol)

13. Ornithine Aminotransferase (rxn30091_c)
   2,5-Diaminopentanoate + 2-Oxoglutarate <-> L-Glutamate + L-Glutamate5-semialdehyde  (cytosol)

14. Cofactor Pool (cofactor_rxn)
   0.005 BIOT + 0.005 PAN + 0.005 Pyridoxol + 0.005 Folate + 0.005 Nicotinamide + 0.005 ABEE + 0.005 Riboflavin + 0.005 Thiamin + 0.005 Co2+ + 0.005 Mn2+ + 0.005 Mg + 0.005 Na+ + 0.005 Ca2+ + 0.005 Fe2+ + 0.005 K+ + 0.005 Cl- + 0.005 Acetyl-CoA + 0.0005 CoA + 0.0005 FAD + 0.005 NAD + 0.005 NADH + 0.005 NADP + 0.005 NADPH + 0.005 ATP + 0.005 ADP + 0.5 Phosphate + 0.005 PPi + 0.005 GTP + 0.005 GDP -> Cofactor Pool  (cytosol)

15. Pled (rxn26310_c), EC 2.7.7.65
   2 GTP <-> cdiGMP + 2 PPi + 2 H+  (cytosol)
   Genes: cap:CLDAP_13880 or pcay:FRD00_28285 or bmx:BMS_2753 or dto:TOL2_C38020 or mbu:Mbur_1899

16. ATP:adenylylsulfate 3'-phosphotransferase (rxn03372_c), EC 2.7.1.25
   Adenylylselenate + ATP <-> 3'-Phosphoadenylylselenate + ADP + H+  (cytosol)
   Genes: abq:ABAZ39_06030 or rpe:RPE_1761 or azt:TSH58p_03810 or gak:X907_0578 or rpd:RPD_1153 or pmob:HG718_01310

17. Atp:L-Selenomethione S-Adenosyltransferase (rxn03264_c), EC 2.5.1.6
   Selenomethionine + H2O + ATP <-> Se-Adenosylselenomethionine + Phosphate + PPi + H+  (cytosol)
   Genes: gvh:HMPREF9231_0802

18. tRNA-guanine:queuine tRNA-ribosyltransferase (rxn06485_c), EC 2.4.2.29
   Base Q + tRNA guanine <-> tRNA queuine + Guanine  (cytosol)
   Genes: gvh:HMPREF9231_0066

19. O3-Acetyl-L-serine acetate-lyase (adding hydrogen sulfide) (rxn33241_c), EC 2.5.1.47, 2.5.1.49
   H2S2O3 + O-Acetyl-L-serine + trdrd <-> Acetate + H+ + Sulfite + L-Cysteine + trdox  (cytosol)
   Genes: pfla:Pflav_073950 or gvg:HMPREF0421_21031

20. Citrate Oxaloacetate-Lyase (Forming Acetate From The Pro-S Carboxymethyl Group Of Citrate) (rxn00265_c), EC 4.1.3.6
   Citrate <-> Acetate + Oxaloacetate  (cytosol)

21. Hydrogen Sulfide Nadp Oxidoreductase (rxn31408_c)
   3 H2O + NADP + H2S <-> NADPH + 5 H+ + Sulfite  (cytosol)

22. biotin synthase (ala-L producing) (rxn10089_c)
   L-Cysteine + Dethiobiotin -> L-Alanine + 2 H+ + BIOT  (cytosol)

23. Se-Adenosylselenohomocysteine hydrolase (rxn03378_c), EC 3.3.1.1
   Se-Adenosylselenohomocysteine + H2O <-> Selenohomocysteine + Adenosine  (cytosol)
   Genes: gvh:HMPREF9231_1173

24. Alpha-Amylase, Amy3, Putative / 1,4-Alpha-D-Glucan Glucanohydrolase, Putative (rxn31228_c), EC 3.2.1.1
   Starch <-> Dextrin  (cytosol)
   Genes: gvg:HMPREF0421_20243 or gvg:HMPREF0421_20579

25. biotin carboxylase (rxn34708_c), EC 6.3.4.14
   ATP + H2CO3 + Holo-[carboxylase] <-> Carboxybiotin-carboxyl-carrier protein + ADP + Phosphate + H+  (cytosol)
   Genes: gvg:HMPREF0421_21230

26. Monocarboxylic acid amide amidohydrolase (rxn06522_c), EC 3.5.1.4
   Monocarboxylic acid amide + H2O <-> Carboxylic acid + NH3  (cytosol)
   Genes: lagg:B0E33_10030

27. ATP:N-acetyl-D-glucosamine 1-phosphotransferase (rxn15882_c), EC 2.7.1.162
   N-Acetyl-beta-D-glucosamine + ATP <-> 2-acetamido-2-deoxy-1-O-phosphonato-alpha-D-glucopyranose + ADP + H+  (cytosol)
   Genes: cgrn:4412665_01849 or mro:MROS_1678

28. dTDPglucose 4-epimerase (rxn32605_c), EC 5.1.3.2
   dTDPglucose <-> dTDP-galactose  (cytosol)
   Genes: con:TQ29_09885 or gva:HMPREF0424_1119

29. Os03g0599800 protein (rxn21936_c), EC 5.4.99.30
   UDP-L-arabinofuranose <-> UDP-L-arabinose  (cytosol)
   Genes: gvg:HMPREF0421_20414 or lacy:A4V08_23345

30. Fructokinase (rxn33497_c), EC 2.7.1.1, 2.7.1.4
   ATP + D-Fructose <-> ADP + H+ + D-fructose-6-phosphate  (cytosol)
   Genes: gvh:HMPREF9231_0350

31. R05617_c (rxn31476_c)
   14 Farnesylfarnesylgeraniol + 37 1-4-Dihydroxy-2-naphthoate <-> 27 CO2 + 14 PPi + 135 H+ + 47 2dmmq7  (cytosol)
   Genes: gvh:HMPREF9231_0993

32. CTP:tRNA cytidylyltransferase (rxn16221_c), EC 2.7.7.72
   tRNA with a 3' cytidine + CTP <-> tRNA with a 3' CC + PPi + H+  (cytosol)
   Genes: pwo:UX70_C0001G1001

33. ATP:tRNA adenylyltransferase (rxn16223_c), EC 2.7.7.72
   tRNA with a 3' CC + ATP <-> tRNA with a 3' CCA end + PPi + H+  (cytosol)
   Genes: pwo:UX70_C0001G1001

34. Cyanoglycoside glucohydrolase (rxn32425_c), EC 3.2.1.21
   Cyanoglycoside + H2O <-> Cyanohydrin + D-Glucose  (cytosol)
   Genes: now:GBF35_11770

35. Nicotinate Nucleotide Pyrophosphate Phosphoribosyltransferase Carboxylating (rxn31437_c)
   3 Quinolinate + H+ + 5 PRPP -> 6 PPi + 13 CO + 3 Nicotinate ribonucleotide  (cytosol)

36. Phosphatidylglycerol synthase (n-C16:0) (rxn09111_c), EC 2.7.8.5
   CDP-1,2-dihexadecanoylglycerol + Glycerol-3-phosphate <-> Phosphatidylglycerophosphate dihexadecanoyl + CMP  (cytosol)

37. Lipid composition (lipid_rxn)
   0.005 Phosphatidylglycerophosphate ditetradecanoyl + 0.005 Phosphatidylglycerol dioctadecanoyl + 0.005 Diglucosyl-1,2 dipalmitoylglycerol + 0.005 Diglucosyl-1,2 dimyristoylglycerol + 0.005 Monoglucosyl-1,2 dipalmitoylglycerol + 0.005 Monoglucosyl-1,2 dimyristoylglycerol + 0.005 Phosphatidylglycerophosphate dihexadecanoyl -> Lipid  (cytosol)

38. R08125 (rxn15721_c), EC 3.5.-.-
   Fructoselysine 6-phosphate + H2O <-> L-Lysine + 6-O-phosphonato-alpha-D-glucopyranose  (cytosol)

39. Glucose 6-Phosphate Dehydrogenase (G6P-A) (rxn35355_c), EC 1.1.1.49
   NADP + 6-O-phosphonato-alpha-D-glucopyranose <-> NADPH + H+ + 6-phospho-D-glucono-1-5-lactone  (cytosol)
   Genes: gvg:HMPREF0421_21326

40. Teichoic acid biosynthesis (teichoicacid_rxn)
   N-Acetyl-beta-D-mannosaminyl-1,4-N-acetyl-D- glucosaminyldiphosphoundecaprenol + CDPglycerol -> CMP + Teichoic acid  (cytosol)

41. Gram positive cell wall biosynthesis (GmPos_cellwall)
   0.05 Teichoic acid + 1.5 generic peptidoglycan (mass) -> Cell Wall polymer  (cytosol)

42. myristoyl-UDP-glucosyltransferase (monoglucosyl) (rxn10281_c)
   1,2-Diacyl-sn-glycerol ditetradecanoyl + UDP-glucose <-> UDP + Monoglucosyl-1,2 dimyristoylglycerol  (cytosol)

43. myristoyl-UDP-glucosyltransferase (diglucosyl) (rxn10272_c)
   UDP-glucose + Monoglucosyl-1,2 dimyristoylglycerol <-> UDP + Diglucosyl-1,2 dimyristoylglycerol  (cytosol)

44. Protoporphyrinogen oxidase (rxn28460_c), EC 1.3.3.4
   3 O2 + 6 H+ + ProtoporphyrinogenIX <-> 6 H2O + Protoporphyrin  (cytosol)

45. protoporphyrinogen oxidase anaerobic (rxn13893_c)
   ProtoporphyrinogenIX <-> 6 H+ + Protoporphyrin  (cytosol)

46. aminopeptidase (pro-gly) (rxn08133_c), EC 3.4.11.2
   L-Prolinylglycine + H2O -> Glycine + 2 H+ + L-Proline  (cytosol)

47. glycerol-3-phosphate acyltransferase (C14:0) (rxn08547_c), EC 2.3.1.15
   Glycerol-3-phosphate + Myristoyl-ACP <-> 1-tetradecanoyl-sn-glycerol 3-phosphate + ACP  (cytosol)

48. 1-tetradecanoyl-sn-glycerol 3-phosphate O-acyltransferase (n-C14:0) (rxn08084_c), EC 2.3.1.51
   1-tetradecanoyl-sn-glycerol 3-phosphate + H+ + Myristoyl-ACP <-> 1,2-ditetradecanoyl-sn-glycerol 3-phosphate + ACP  (cytosol)

49. CDP-Diacylglycerol pyrophostatase (n-C14:0) (rxn08200_c), EC 3.6.1.26
   CDP-1,2-ditetradecanoylglycerol + H2O <-> 1,2-ditetradecanoyl-sn-glycerol 3-phosphate + CMP + H+  (cytosol)

50. diacylglycerol kinase (n-C14:0) (rxn08295_c), EC 2.7.1.107
   ATP + 1,2-Diacyl-sn-glycerol ditetradecanoyl <-> ADP + 1,2-ditetradecanoyl-sn-glycerol 3-phosphate  (cytosol)

51. acyl carrier protein synthase, mitochondrial (rxn09532_c)
   H2O + CoA -> Adenosine 3-5-bisphosphate + 2 H+ + Phosphopantetheine  (cytosol)

52. 3'(2'),5'-BISPHOSPHATE-NUCLEOTIDASE-RXN (rxn32810_c), EC 3.1.3.7
   H2O + Adenosine 3-5-bisphosphate -> AMP + Phosphate  (cytosol)
   Genes: dal:Dalk_2742 or kst:KSMBR1_2007 or gvg:HMPREF0421_20492

53. NAD kinase (dTTP) (rxn10060_c), EC 2.7.1.23
   NAD + TTP <-> NADP + H+ + dTDP  (cytosol)

54. CDP-Diacylglycerol pyrophostatase (n-C16:0) (rxn08202_c), EC 3.6.1.26
   CDP-1,2-dihexadecanoylglycerol + H2O <-> CMP + H+ + 1,2-dihexadecanoyl-sn-glycerol 3-phosphate  (cytosol)

55. palmitoyl-1-acylglycerol-3-phosphate O-acyltransferase (rxn10211_c), EC 2.3.1.51
   1-hexadecanoyl-sn-glycerol 3-phosphate + Palmitoyl-CoA <-> 1,2-dihexadecanoyl-sn-glycerol 3-phosphate + CoA  (cytosol)

56. diacylglycerol kinase (n-C16:0) (rxn34879_c), EC 2.7.1.107
   ATP + 1,2-Diacyl-sn-glycerol dihexadecanoyl <-> ADP + 1,2-dihexadecanoyl-sn-glycerol 3-phosphate  (cytosol)

57. Sodium Pump (rxn18910_c), EC 3.6.3.9, 7.2.2.l
   H2O [extracellular] + 3 Na+ [extracellular] + ATP [cytosol] + 2 K+ [extracellular] <-> 3 Na+ [cytosol] + ADP [cytosol] + Phosphate [cytosol] + H+ [cytosol] + 2 K+ [cytosol]

58. palmitoyl-UDP-glucosyltransferase (monoglucosyl) (rxn10280_c)
   1,2-Diacyl-sn-glycerol dihexadecanoyl + UDP-glucose <-> UDP + Monoglucosyl-1,2 dipalmitoylglycerol  (cytosol)

59. palmitoyl-UDP-glucosyltransferase (diglucosyl) (rxn10271_c)
   UDP-glucose + Monoglucosyl-1,2 dipalmitoylglycerol <-> UDP + Diglucosyl-1,2 dipalmitoylglycerol  (cytosol)

60. Phosphatidylglycerol synthase (n-C14:0) (rxn09109_c), EC 2.7.8.5
   CDP-1,2-ditetradecanoylglycerol + Glycerol-3-phosphate <-> CMP + Phosphatidylglycerophosphate ditetradecanoyl  (cytosol)

61. (E)-Octaprenyl-Diphosphate:Isopentenyl-Diphosphate Octaprenyltranstransferase (rxn05028_c), EC 2.5.1.-, 2.5.1.84, 2.5.1.85
   Isopentenyldiphosphate + Farnesylfarnesylgeraniol -> Solanesyl diphosphate + PPi + H+  (cytosol)

62. OPPSYN-RXN (rxn38904_c), EC 2.5.1.-
   Solanesyl diphosphate + Isopentenyldiphosphate -> (2E,6E,10E,14E,18E,22E,26E,30E,34E)-3,7,11,15,19,23,27,31,35,39-decamethyltetraconta-2,6,10,14,18,22,26,30,34,38-decaen-1-yl diphosphate + PPi + H+  (cytosol)

63. undecaprenyl-diphosphate synthase (rxn30322_c)
   Isopentenyldiphosphate + (2E,6E,10E,14E,18E,22E,26E,30E,34E)-3,7,11,15,19,23,27,31,35,39-decamethyltetraconta-2,6,10,14,18,22,26,30,34,38-decaen-1-yl diphosphate -> PPi + H+ + Bactoprenyl diphosphate  (cytosol)

64. undecaprenyl-diphosphate synthase (rxn30323_c)
   (E,E,E,E,E,E,E,Z,Z) Decaprenyl diphosphate + Isopentenyldiphosphate <-> PPi + H+ + Bactoprenyl diphosphate  (cytosol)

65. UTP:D-fructose-6-phosphate 1-phosphotransferase (rxn15065_c), EC 2.7.1.11
   UTP + 6-O-phosphonato-beta-D-fructofuranose <-> UDP + H+ + 1,6-di-O-phosphonato-beta-D-fructofuranose  (cytosol)

66. Glycerol-3-Phosphate: Acyl-Coa Acyltransferase (16:0) (rxn10202_c), EC 2.3.1.15
   H+ + Glycerol-3-phosphate + Palmitoyl-CoA <-> CoA + 1-hexadecanoyl-sn-glycerol 3-phosphate  (cytosol)

67. Hydrogen-sulfide:ferredoxin oxidoreductase (rxn11987_c), EC 1.8.7.1
   3 H2O + Selenide + 6 Oxidizedferredoxin <-> 7 H+ + Selenite + 6 Reducedferredoxin  (cytosol)

68. Hydrogen selenide:NADP+ oxidoreductase (rxn06418_c), EC 1.8.1.2
   3 H2O + 3 NADPH + Selenide <-> 3 NADP + 10 H+ + Selenite  (cytosol)

69. tetrapeptide L,D-carboxypeptidase (rxn08007_c)
   L-alanine-D-glutamate-meso-2,6-diaminoheptanedioate-D-alanine + H2O <-> L-alanine-D-glutamate-meso-2,6-diaminoheptanedioate + D-Alanine  (cytosol)

70. UDP-N-acetylmuramate:L-alanyl-gamma-D-glutamyl-meso-diaminopimelate ligase (rxn09358_c)
   ATP + UDP-MurNAc + L-alanine-D-glutamate-meso-2,6-diaminoheptanedioate <-> ADP + Phosphate + H+ + UDP-N-acetylmuramoyl-L-alanyl-D-gamma-glutamyl-meso-2-6-diaminopimelate  (cytosol)

71. fatty-acid--CoA ligase (n-C24:0), peroxisomal (rxn09446_c)
   ATP + CoA + tetracosanoate -> Lignoceroyl-CoA + PPi + AMP + H+  (cytosol)

72. fatty acid oxidation (tetradecansoyl-CoA), peroxisomal (rxn09463_c)
   3 H2O + 3 NAD + 3 O2 + 3 CoA + Lignoceroyl-CoA <-> 3 NADH + 3 Acetyl-CoA + 3 H2O2 + 3 H+ + strcoa  (cytosol)

73. Fatty acid oxidation (double bond on odd num. carbon), peroxisomal (rxn09471_c)
   6 H2O + 6 NAD + 5 O2 + 6 CoA + Tetradecenoyl-CoA <-> 6 NADH + 7 Acetyl-CoA + 5 H2O2 + 7 H+  (cytosol)

74. stearoyl-1-acylglycerol-3-phosphate O-acyltransferase (rxn10213_c), EC 2.3.1.51
   H+ + strcoa + 1-octadecanoyl-sn-glycerol 3-phosphate <-> 1,2-dioctadecanoyl-sn-glycerol 3-phosphate + CoA  (cytosol)

75. cardiolipin hydrolase (periplasm, n-C18:0) (rxn08224_c)
   cardiolipin tetraoctadecanoyl + H2O <-> 1,2-dioctadecanoyl-sn-glycerol 3-phosphate + Phosphatidylglycerol dioctadecanoyl  (cytosol)

76. cardiolipin synthase (periplasmic, n-C18:0) (rxn08231_c)
   2 Phosphatidylglycerol dioctadecanoyl <-> cardiolipin tetraoctadecanoyl + Glycerol  (cytosol)

77. DNA replication (dna_rxn)
   dATP + 0.5 dCTP + TTP + 0.5 dGTP + 4 ATP + H2O -> DNA replication + 4 ADP + 4 Phosphate + PPi  (cytosol)

78. RNA transcription (rna_rxn)
   0.5 CTP + 0.5 UTP + 2 ATP + 0.5 GTP + H2O -> RNA transcription + 2 ADP + 2 Phosphate + PPi  (cytosol)

79. CTP:Sedoheptulose 7-phosphate 1-phosphotransferase (rxn01346_c), EC 2.7.1.11
   CTP + Sedoheptulose7-phosphate <-> H+ + CDP + Sedoheptulose 1,7-bisphosphate  (cytosol)

80. 5',5'''-P-1,P-4-tetraphosphate phosphorylase (rxn12854_c)
   ADP + GTP + H+ <-> H2O + Phosphate + AppppA  (cytosol)

81. ornithine carbamoyltransferase (rxn34571_c), EC 2.1.3.3
   Carbamoylphosphate + 2,5-Diaminopentanoate -> Phosphate + H+ + Citrulline  (cytosol)

82. Decaprenyl diphosphate synthase (rxn39069_c)
   7 Isopentenyldiphosphate + Farnesyldiphosphate <-> 7 PPi + 7 H+ + (E,E,E,E,E,E,E,Z,Z) Decaprenyl diphosphate  (cytosol)

83. Peptidoglycan synthesis (peptidoglycan_rxn)
   Undecaprenyl-diphospho-N-acetylmuramoyl-(N-acetylglucosamine)-L-alanyl-gamma-D-glutamyl-L-lysyl-D-alanyl-D-alanine + Undecaprenyl-diphospho-N-acetylmuramoyl--N-acetylglucosamine-L-ala-D-glu-meso-2-6-diaminopimeloyl-D-ala-D-ala + 4 ATP + H2O -> generic peptidoglycan (mass) + Bactoprenyl diphosphate + 0.5 D-Alanine + 4 ADP + 4 Phosphate  (cytosol)

84. L-Aspartate:ammonia ligase (ADP-forming) (rxn00339_c), EC 6.3.1.4
   ATP + NH3 + L-Aspartate -> L-Asparagine + ADP + Phosphate + H+  (cytosol)

85. rxn41785_c, EC 1.17.1.11
   NAD + 2 Formate + 2 Oxidized-ferredoxins <-> NADH + 2 CO2 + H+ + 2 Reduced-ferredoxins  (cytosol)

86. rxn41598_c, EC 1.18.6.2
   40 H2O + 40 ATP + N2 + 12 Reduced-ferredoxins <-> 40 ADP + 40 Phosphate + 2 NH3 + 26 H+ + 3 H2 + 12 Oxidized-ferredoxins  (cytosol)